Pyruvate metabolism in an organism or community that the file does not name
Subsystem of SRR9206170.asm1 (Gibbons-Lab/2021_microbiome_course_data), a genome-scale metabolic model of an organism or community that the file does not name. It holds 19 reactions and 27 genes.
The model file names no subsystems; reactions are grouped by the subsystem or pathway that their identifiers have in BiGG, VMH, KEGG or MetaCyc, so a group may be only a fragment of its pathway.

reaction | equation | compartment | EC | gene rule | PMID
AADb | Acetate + ATP ⇌ Acetyl-adenylate + Diphosphate | cytosol | - | k141_227_50 | -
AADa | Acetyl-adenylate + Coenzyme A ⇌ Acetyl-CoA + AMP | cytosol | - | k141_227_50 | -
ACALD: Acetaldehyde dehydrogenase (acetylating) | Acetaldehyde + Coenzyme A + Nicotinamide adenine dinucleotide ⇌ Acetyl-CoA + H+ + Nicotinamide adenine dinucleotide - reduced | cytosol | 1.2.1.10 | k141_479_6 or k141_663_20 | -
PTAr: Phosphotransacetylase | Acetyl-CoA + Phosphate ⇌ Acetyl phosphate + Coenzyme A | cytosol | 2.3.1.8 | k141_366_13 or k141_423_22 | -
ACKr: Acetate kinase | Acetate + ATP ⇌ Acetyl phosphate + ADP | cytosol | 2.7.2.1, 2.7.2.15 | k141_323_40 or k141_423_21 | -
SUCOAACTr: Succinyl-CoA:acetate CoA transferase | Acetate + Succinyl-CoA ⇌ Acetyl-CoA + Succinate | cytosol | 2.8.3.18 | k141_383_4 or k141_439_21 | -
ACS: Acetyl-CoA synthetase | Acetate + ATP + Coenzyme A → Acetyl-CoA + AMP + Diphosphate | cytosol | 6.2.1.1 | k141_227_50 | -
ALR3: Aldose reductase (acetol) | Acetol cytosol + H+ + Nicotinamide adenine dinucleotide phosphate - reduced → (S)-Propane-1,2-diol + Nicotinamide adenine dinucleotide phosphate | cytosol | - | k141_194_1 or k141_412_36 | -
NAabcO: Sodium transport out via ABC system | ATP [cytosol] + H2O [cytosol] + Sodium [cytosol] → ADP [cytosol] + H+ [cytosol] + Sodium [extracellular space] + Phosphate [cytosol] | several | 3.6.3.15, 3.6.3.7 | k141_339_4 or (k141_439_51 and k141_439_52) | -
OAADC: Oxaloacetate decarboxylase | H+ + Oxaloacetate → CO2 + Pyruvate | cytosol | 1.1.1.38, 1.1.1.40, 4.1.1.3 | k141_366_13 or (k141_644_12 and k141_718_2) or (k141_644_12 and k141_7_10) | -
LDH_D: D-lactate dehydrogenase | D-Lactate + Nicotinamide adenine dinucleotide ⇌ H+ + Nicotinamide adenine dinucleotide - reduced + Pyruvate | cytosol | 1.1.1.28 | k141_52_22 | -
PFL: Pyruvate formate lyase | Coenzyme A + Pyruvate → Acetyl-CoA + Formate | cytosol | 2.3.1.54 | k141_155_6 or k141_492_77 or k141_781_3 or (k141_155_6 and k141_781_2) or (k141_492_76 and k141_492_77) or (k141_781_2 and k141_781_3) | -
PFOR: Pyruvate flavodoxin oxidoreductase | Coenzyme A + Flavodoxin (oxidized) - obsolete + H+ + Pyruvate → Acetyl-CoA + CO2 + Flavodoxin (reduced) - obsolete | cytosol | 1.2.7.-, 1.2.7.1 | k141_423_54 | -
OAADCS: Oxaloacetate decarboxylase sodium pump | H+ [cytosol] + 2 Sodium [cytosol] + Oxaloacetate [cytosol] → CO2 [cytosol] + 2 Sodium [periplasm] + Pyruvate [cytosol] | several | - | (k141_644_12 and k141_718_2) or (k141_644_12 and k141_7_10) | -
ALCD2ir: Alcohol dehydrogenase  reverse rxn  acetaldehyde   ethanol | Acetaldehyde + H+ + Nicotinamide adenine dinucleotide - reduced ⇌ Ethanol + Nicotinamide adenine dinucleotide | cytosol | 1.1.1.1, 1.1.1.71 | k141_663_20 | -
ALCD2x: Alcohol dehydrogenase (ethanol) | Ethanol + Nicotinamide adenine dinucleotide ⇌ Acetaldehyde + H+ + Nicotinamide adenine dinucleotide - reduced | cytosol | 1.1.1.1, 1.1.1.71 | k141_479_6 or k141_663_20 | -
LALDO: D-Lactaldehyde NAD+ oxidoreductase (glutathione-formylating) | Reduced glutathione + D-Lactaldehyde + Nicotinamide adenine dinucleotide ⇌ H+ + (R)-S-Lactoylglutathione + Nicotinamide adenine dinucleotide - reduced | cytosol | - | - | -
MLG | Reduced glutathione + H+ + Methylglyoxal → S-lactoyl-glutathione | cytosol | - | k141_242_25 or k141_356_22 | -
SLGH | H2O + S-lactoyl-glutathione → Reduced glutathione + 2 H+ + D-Lactate | cytosol | - | k141_43_11 | -